1-Acyl-sn-glycero-3-phosphoglycerol (N-C12:0) metabolism (SMP0681318)

Organism: Citrobacter koseri
Category: Metabolite Pathway / Metabolic
Propagated by homology from SMP0653493

Description:
The metabolism of 1-Acyl-sn-glycero-3-phosphoethanolamine compounds represents a tightly coordinated sequence of biosynthetic and degradative processes that connect lipid metabolism with central carbon pathways such as glycolysis. The pathway typically begins with the formation of glycerol 3-phosphate, generated through the NADPH-dependent reduction of dihydroxyacetone phosphate (DHAP) by glycerol-3-phosphate dehydrogenase, linking the lipid pathway to glycolytic intermediates. This glycerol 3-phosphate then serves as a foundational scaffold for phospholipid biosynthesis. In the first acylation step, glycerol-3-phosphate acyltransferase transfers an acyl group from a corresponding acyl-CoA (such as lauroyl-, myristoyl-, or palmitoyl-CoA) to the sn-1 position, producing a lysophosphatidic acid (LysoPA) species. A second acyl chain, typically unsaturated, is added at the sn-2 position by 1-acylglycerol-3-phosphate O-acyltransferase, forming a fully acylated phosphatidic acid (PA). This PA is then activated by CDP-diglyceride synthetase using cytidine triphosphate (CTP) to yield CDP-diacylglycerol (CDP-DG), a key intermediate in the biosynthesis of phospholipids. Through the action of phosphatidylserine synthase, L-serine is incorporated to form phosphatidylserine (PS), which is subsequently decarboxylated by phosphatidylserine decarboxylase to produce phosphatidylethanolamine (PE). This PE can then undergo N-acylation of its ethanolamine headgroup, catalyzed by phospholipase A1, which transfers an additional acyl group (often saturated) from an acyl-CoA to form 1-Acyl-sn-glycero-3-phosphoethanolamine (N-acyl-PE). At this point, the N-acyl-PE molecule may function as a membrane-associated signaling or structural lipid. However, it can also be routed back into central metabolism. Glycerophosphoryl diester phosphodiesterase hydrolyzes the compound to yield 1-acyl-sn-glycerol 3-phosphate, ethanolamine, and a proton. The liberated ethanolamine is further catabolized by ethanolamine ammonia-lyase, which converts it into acetaldehyde and ammonia. Acetaldehyde is then oxidized by acetaldehyde dehydrogenase in the presence of NAD⁺ and Coenzyme A to form acetyl-CoA, a core metabolic intermediate that feeds directly into the TCA cycle or glycolysis via the acetyl-CoA.